Tryptophan metabolism in Bacteroides ovatus SD CC 2a
Subsystem of AGORA 1.03 Bacteroides ovatus SD CC 2a, a genome-scale metabolic model of Bacteroides ovatus SD CC 2a. It holds 10 reactions and 10 genes.

- chorismate + L-glutamine => anthranilate + L-glutamate(1-) + H+ + pyruvate in the cytosol. anthranilate synthase (EC 4.1.3.27), encoded by 702444.3.peg.4188 and 702444.3.peg.4189.
- anthranilate + 5-Phospho-alpha-D-ribose 1-diphosphate => Diphosphate + N-(5-Phospho-D-ribosyl)anthranilate in the cytosol. anthranilate phosphoribosyltransferase (EC 2.4.2.18), encoded by 702444.3.peg.4190.
- N-(5-Phospho-D-ribosyl)anthranilate <=> 1-(2-Carboxyphenylamino)-1-deoxy-D-ribulose 5-phosphate in the cytosol. phosphoribosylanthranilate isomerase (EC 5.3.1.24), encoded by 702444.3.peg.4192.
- 1-(2-Carboxyphenylamino)-1-deoxy-D-ribulose 5-phosphate + H+ => C-(3-Indolyl)-glycerol 3-phosphate + CO2 + H2O in the cytosol. indole-3-glycerol-phosphate synthase (EC 4.1.1.48), encoded by 702444.3.peg.4191.
- C-(3-Indolyl)-glycerol 3-phosphate + L-serine => Glyceraldehyde 3-phosphate + H2O + L-tryptophan in the cytosol. tryptophan synthase (indoleglycerol phosphate) (EC 4.2.1.20), encoded by 702444.3.peg.3356 and 702444.3.peg.4179.
- H2O + L-tryptophan => Indole + Ammonium + pyruvate in the cytosol. Tryptophanase (L-tryptophan) irreversible, encoded by 702444.3.peg.3868.
- Indole + L-serine => H2O + L-tryptophan in the cytosol. tryptophan synthase (indole) (EC 4.2.1.122, 4.2.1.20), encoded by 702444.3.peg.3356 and 702444.3.peg.4179.
- 2-Oxoglutarate + L-tryptophan <=> L-glutamate(1-) + Indolepyruvate in the cytosol. tryptophan transaminase (EC 2.6.1.27), encoded by 702444.3.peg.3171 or 702444.3.peg.3609.
- C-(3-Indolyl)-glycerol 3-phosphate => Glyceraldehyde 3-phosphate + Indole in the cytosol. tryptophan synthase (indoleglycerol phosphate) (EC 4.1.2.8, 4.2.1.20), encoded by 702444.3.peg.3356 and 702444.3.peg.4179.
- chorismate + Ammonium => anthranilate + H2O + H+ + pyruvate in the cytosol. anthranilate synthase 2 (EC 4.1.3.27), encoded by 702444.3.peg.4188 and 702444.3.peg.4189.

Genes: 702444.3.peg.4190, 702444.3.peg.4188, 702444.3.peg.4189, 702444.3.peg.4191, 702444.3.peg.4192, 702444.3.peg.3868, 702444.3.peg.3356, 702444.3.peg.4179, 702444.3.peg.3171, 702444.3.peg.3609